A KEGG organism pathway
Organism: Francisella hispaniensis FSC454 (Prokaryotes > Bacteria > other Gammaproteobacteria > Francisella)
The steps and any description are KEGG's general ones. This genome's genes are matched to them by orthology.

Reactions
- 1-Hydroxymethylnaphthalene => 1-Naphthaldehyde. 1-Hydroxymethylnaphthalene + NAD+ <=> 1-Naphthaldehyde + NADH + H+ (R06917, EC 1.1.1.1). Catalysed by S-(hydroxymethyl)glutathione dehydrogenase / alcohol dehydrogenase: FSC454_01890.
- (2-Naphthyl)methanol => 2-Naphthaldehyde. (2-Naphthyl)methanol + NAD+ <=> 2-Naphthaldehyde + NADH + H+ (R06927, EC 1.1.1.1). Catalysed by S-(hydroxymethyl)glutathione dehydrogenase / alcohol dehydrogenase: FSC454_01890.

Name of this pathway: Degradation of aromatic compounds - Francisella hispaniensis FSC454
KEGG pathway fhi01220
Class: Pathway map

Microorganisms are known to be capable of degrading diverse chemical substances including man-made chemicals in the environment that are mostly aromatic compounds. This diagram illustrates combination patterns of reaction modules for biodegradation of aromatic compounds, consisting of three main types of ring dihydroxylation modules, followed by meta- or ortho-cleavage modules, together with an optional preprocessing module for converting methyl group to carboxyl group on the aromatic ring.
